One subsystem of 28129.60 (emmamglass/Bacterial_Pathogens_GENRE_Database), a genome-scale metabolic model of Prevotella denticola: 10 reactions and 12 genes.
The model file names no subsystems; reactions are grouped by the subsystem or pathway that their identifiers have in BiGG, VMH, KEGG or MetaCyc, so a group may be only a fragment of its pathway.
The model names genes by KEGG entries, such as vhl:BME96_13595. These are probably homologs, not this organism's own genes.

1. 5-amino-6-(5-phosphoribitylamino)uracil phosphatase, EC 3.1.3.-, 3.1.3.104
   5-Amino-6--5-phosphoribitylaminouracil + H2O → 4--1-D-Ribitylamino-5-aminouracil + Phosphate  (cytosol)
   Genes: vhl:BME96_13595 or plen:EIM92_08715 or erm:EYR00_04730

2. 5-amino-6-(D-ribitylamino)uracil butanedionetransferase, EC 2.5.1.78
   4--1-D-Ribitylamino-5-aminouracil + 3-4-dihydroxy-2-butanone4-phosphate → 2 H2O + Phosphate + H+ + 6-7-Dimethyl-8--1-D-ribityllumazine  (cytosol)
   Genes: pmz:HMPREF0659_A6928

3. 6,7-Dimethyl-8-(1-D-ribityl)lumazine:6,7-dimethyl-8-(1-D-ribityl), EC 2.5.1.9
   2 6-7-Dimethyl-8--1-D-ribityllumazine + H+ → Riboflavin + 4--1-D-Ribitylamino-5-aminouracil  (cytosol)
   Genes: pdn:HMPREF9137_2187

4. ATP:riboflavin 5'-phosphotransferase, EC 2.7.1.26
   Riboflavin + ATP ⇌ ADP + FMN  (cytosol)
   Genes: sbr:SY1_23010 or pdn:HMPREF9137_2050

5. ATP:FMN adenylyltransferase, EC 2.7.7.2
   ATP + FMN → FAD + PPi  (cytosol)
   Genes: sbr:SY1_23010 or pdn:HMPREF9137_2050

6. Fmn Hydrolase, EC 3.1.3.-, 3.1.3.102, 3.1.3.2
   H2O + FMN → Phosphate + H+ + Riboflavin  (cytosol)
   Genes: pfus:ADJ77_04435 or pdn:HMPREF9137_2453 or erm:EYR00_04730

7. 3,4-Dihydroxy-2-butanone 4-phosphate synthase, EC 4.1.99.12
   D-Ribulose5-phosphate → 3-4-dihydroxy-2-butanone4-phosphate + Formate + H+  (cytosol)
   Genes: pdn:HMPREF9137_1881 or pcre:NCTC12858_01459

8. GTP 7,8-8,9-dihydrolase (diphosphate-forming), EC 3.5.4.25
   3 H2O + GTP → 2,5-Diamino-6-(5'-phosphoribosylamino)-4-pyrimidineone + PPi + Formate + 3 H+  (cytosol)
   Genes: pdn:HMPREF9137_1881 or pcre:NCTC12858_01459

9. 2,5-Diamino-6-hydroxy-4-(5-phosphoribosylamino)-pyrimidine 2-aminohydrolase, EC 3.5.4.26
   H2O + H+ + 2,5-Diamino-6-(5'-phosphoribosylamino)-4-pyrimidineone → 5-Amino-6--5-phosphoribosylaminouracil + NH3  (cytosol)
   Genes: pdn:HMPREF9137_0333

10. 5-Amino-6-(5-Phosphoribitylamino)Uracil:Nadp+ 1'-Oxidoreductase, EC 1.1.1.193
   NADP + 5-Amino-6--5-phosphoribitylaminouracil ⇌ NADPH + H+ + 5-Amino-6--5-phosphoribosylaminouracil  (cytosol)
   Genes: pdn:HMPREF9137_0333

Subsystem: Riboflavin metabolism